# Fatty acid metabolism - Archaeon GW2011_AR10
KEGG pathway agw01212
Organism: Archaeon GW2011_AR10 (Prokaryotes > Archaea > unclassified Archaea)
The steps and any description are KEGG's general ones. This genome's genes are matched to them by orthology.
Class: Pathway map

## Reactions
* 3-Oxohexanoyl-CoA <=> Butanoyl-CoA + Acetyl-CoA. Acetyl-CoA + Butanoyl-CoA <=> CoA + 3-Oxohexanoyl-CoA (R01177, EC 2.3.1.9). Catalysed by acetyl-CoA C-acetyltransferase: QT03_C0001G1026.
* Acetoacetyl-CoA <=> Acetyl-CoA. 2 Acetyl-CoA <=> CoA + Acetoacetyl-CoA (R00238, EC 2.3.1.9). Catalysed by acetyl-CoA C-acetyltransferase: QT03_C0001G1026.
